One subsystem of Parageobacillus_toebii_MAG_01_testmultiplegenomes (TheMEMOLab/SalmonMicrobialGenomeAtlas_SMGA), a genome-scale metabolic model of Parageobacillus toebii: 5 reactions and 13 genes.

1. Acetoacetyl Coenzyme A:Acetate Coa-Transferase, EC 6.2.1.16
   Acetoacetate + ATP + Coenzyme A → Acetoacetyl-CoA + AMP + Diphosphate  (cytosol)
   Genes: ((Parageobacillus_toebii_MAG_01__testmultiplegenomes.RAST.CDS.186 or Parageobacillus_toebii_MAG_01__testmultiplegenomes.RAST.CDS.532 or Parageobacillus_toebii_MAG_01__testmultiplegenomes.RAST.CDS.939 or Parageobacillus_toebii_MAG_01__testmultiplegenomes.RAST.CDS.301 or Parageobacillus_toebii_MAG_01__testmultiplegenomes.RAST.CDS.2041) and (Parageobacillus_toebii_MAG_01__testmultiplegenomes.RAST.CDS.939 or Parageobacillus_toebii_MAG_01__testmultiplegenomes.RAST.CDS.2041)) or Parageobacillus_toebii_MAG_01__testmultiplegenomes.RAST.CDS.2164

2. Methylmalonyl-CoA mutase
   Succinyl-CoA ⇌ (R)-methylmalonyl-CoA(5-)  (cytosol)
   Genes: (Parageobacillus_toebii_MAG_01__testmultiplegenomes.RAST.CDS.1652 or Parageobacillus_toebii_MAG_01__testmultiplegenomes.RAST.CDS.1268) or Parageobacillus_toebii_MAG_01__testmultiplegenomes.RAST.CDS.845

3. methylmalonyl-CoA epimerase, EC 5.1.99.1
   (R)-methylmalonyl-CoA(5-) ⇌ (S)-methylmalonyl-CoA(5-)  (cytosol)
   Genes: Parageobacillus_toebii_MAG_01__testmultiplegenomes.RAST.CDS.151

4. 2-Oxobutanoate formate lyase, EC 2.3.1, 2.3.1.54
   2-Oxobutanoate + Coenzyme A → Formate + Propanoyl-CoA  (cytosol)
   Genes: Parageobacillus_toebii_MAG_01__testmultiplegenomes.RAST.CDS.1573 or Parageobacillus_toebii_MAG_01__testmultiplegenomes.RAST.CDS.75

5. Propionyl-CoA carboxylase, EC 6.4.1.3
   ATP + Bicarbonate + Propanoyl-CoA → ADP + proton + (S)-methylmalonyl-CoA(5-) + hydrogenphosphate  (cytosol)
   Genes: Parageobacillus_toebii_MAG_01__testmultiplegenomes.RAST.CDS.150

Genes: Parageobacillus_toebii_MAG_01__testmultiplegenomes.RAST.CDS.186, Parageobacillus_toebii_MAG_01__testmultiplegenomes.RAST.CDS.532, Parageobacillus_toebii_MAG_01__testmultiplegenomes.RAST.CDS.939, Parageobacillus_toebii_MAG_01__testmultiplegenomes.RAST.CDS.301, Parageobacillus_toebii_MAG_01__testmultiplegenomes.RAST.CDS.2041, Parageobacillus_toebii_MAG_01__testmultiplegenomes.RAST.CDS.2164, Parageobacillus_toebii_MAG_01__testmultiplegenomes.RAST.CDS.151, Parageobacillus_toebii_MAG_01__testmultiplegenomes.RAST.CDS.1652, Parageobacillus_toebii_MAG_01__testmultiplegenomes.RAST.CDS.1268, Parageobacillus_toebii_MAG_01__testmultiplegenomes.RAST.CDS.845, Parageobacillus_toebii_MAG_01__testmultiplegenomes.RAST.CDS.1573, Parageobacillus_toebii_MAG_01__testmultiplegenomes.RAST.CDS.75, Parageobacillus_toebii_MAG_01__testmultiplegenomes.RAST.CDS.150

Subsystem: Propanoate metabolism